One subsystem of HOP62 (SysBioChalmers/EnzymeConstrained_humanModels), a genome-scale metabolic model of Homo sapiens: 20 reactions and 14 genes.

1. (N-Acetylneuraminyl)-Galactosylglucosylceramide N-Acetylgalactosaminyltransferase, EC 2.4.1.92
   GD3 + UDP-N-acetyl-D-galactosamine => GD2 + H+ + UDP  (cytosol)
   Genes: B4GALNT1

2. Exo-Alpha-Sialidase, EC 3.2.1.18
   GQ1b + H2O => GT1b + N-acetylneuraminate  (cytosol)
   Genes: NEU3 or NEU1

3. HMR_0845, EC 3.2.1.18
   GT1b + H2O => GD1b + N-acetylneuraminate  (cytosol)
   Genes: NEU3 or NEU1

4. Beta-Galactoside Alpha-2, 3-Sialyltransferase, EC 2.4.99.4
   CMP-N-acetylneuraminate + GD1b => CMP + GT1b + H+  (cytosol)
   Genes: ST3GAL1 or ST3GAL4 or ST3GAL2

5. HMR 0848, EC 2.4.99.-
   CMP-N-acetylneuraminate + GT1b => CMP + GQ1balpha + H+  (cytosol)
   Genes: ST6GALNAC6

6. Alpha-N-Acetylneuraminate Alpha-2, 8-Sialyltransferase, EC 2.4.99.8, 2.4.99.-
   CMP-N-acetylneuraminate + GD3 => CMP + GT3 + H+  (cytosol)
   Genes: ST8SIA5

7. (N-Acetylneuraminyl)-Galactosylglucosylceramide N-Acetylgalactosaminyltransferase, EC 2.4.1.92
   LacCer pool + UDP-N-acetyl-D-galactosamine => GA2 + H+ + UDP  (cytosol)
   Genes: B4GALNT1

8. Ganglioside Galactosyltransferase, EC 2.4.1.62
   GA2 + UDP-galactose => GA1 + H+ + UDP  (cytosol)
   Genes: B3GALT4

9. Beta-Galactoside Alpha-2, 3-Sialyltransferase, EC 2.4.99.4
   CMP-N-acetylneuraminate + GA1 => CMP + GM1b + H+  (cytosol)
   Genes: ST3GAL1 or ST3GAL4 or ST3GAL2

10. HMR 0823, EC 2.4.99.-, 2.4.99.7
   CMP-N-acetylneuraminate + GM1b => CMP + GD1a + H+  (cytosol)
   Genes: ST6GALNAC4 or ST6GALNAC6

11. HMR_0838, EC 3.2.1.18
   GD1a + H2O => GM1 + N-acetylneuraminate  (cytosol)
   Genes: NEU3 or NEU1

12. Beta-Galactoside Alpha-2, 3-Sialyltransferase, EC 2.4.99.4
   CMP-N-acetylneuraminate + GM1 => CMP + GD1a + H+  (cytosol)
   Genes: ST3GAL1 or ST3GAL4 or ST3GAL2

13. Lactosylceramide Alpha-2, 3-Sialyltransferase, EC 2.4.99.9
   CMP-N-acetylneuraminate + GA1 => CMP + GM1 + H+  (cytosol)
   Genes: ST3GAL5

14. Beta-N-Acetylhexosaminidase, EC 3.2.1.52
   GA2 + H2O => LacCer pool + N-acetylgalactosamine  (cytosol)
   Genes: HEXB or HEXD or HEXA

15. Lactosylceramide Alpha-2, 3-Sialyltransferase, EC 2.4.99.9
   CMP-N-acetylneuraminate + LacCer pool => CMP + GM3 + H+  (cytosol)
   Genes: ST3GAL5

16. Exo-Alpha-Sialidase, EC 3.2.1.18
   GM3 + H2O => LacCer pool + N-acetylneuraminate  (cytosol)
   Genes: NEU3 or NEU1

17. (N-Acetylneuraminyl)-Galactosylglucosylceramide N-Acetylgalactosaminyltransferase, EC 2.4.1.92
   GM3 + UDP-N-acetyl-D-galactosamine => GM2 + H+ + UDP  (cytosol)
   Genes: B4GALNT1

18. Beta-N-Acetylhexosaminidase, EC 3.2.1.52
   GM2 + H2O => GM3 + N-acetylgalactosamine  (cytosol)
   Genes: HEXB or HEXD or HEXA

19. HMR_0850, EC 3.2.1.18
   GM2 + H2O => GA2 + N-acetylneuraminate  (cytosol)
   Genes: NEU3 or NEU1

20. Lactosylceramide Alpha-2, 3-Sialyltransferase, EC 2.4.99.9
   CMP-N-acetylneuraminate + GA2 => CMP + GM2 + H+  (cytosol)
   Genes: ST3GAL5

Subsystem: Glycosphingolipid biosynthesis-ganglio series